# Nicotinate and nicotinamide metabolism - Aeromonas salmonicida O23A
KEGG pathway aeo00760
Organism: Aeromonas salmonicida O23A (Prokaryotes > Bacteria > other Gammaproteobacteria > Aeromonas)
Genes are placed on KEGG's reference pathway by orthology. The organism may not use every step.
Class: Metabolism > Metabolism of cofactors and vitamins

NAD biosynthesis, aspartate => quinolinate => NAD (module M00115, complete in this genome)
Step 1: L-Aspartate => Iminoaspartate. L-Aspartate + Oxygen <=> Iminoaspartate + Hydrogen peroxide (R00481, EC 1.4.3.16). Catalysed by L-aspartate oxidase: O23A_p4458.
Step 2: Iminoaspartate => Quinolinate. Quinolinate + 2 H2O + Orthophosphate <=> Iminoaspartate + Glycerone phosphate (R04292, EC 2.5.1.72). Catalysed by quinolinate synthase: O23A_p2844.
Step 3: Quinolinate => Nicotinate D-ribonucleotide. Nicotinate D-ribonucleotide + Diphosphate + CO2 <=> Quinolinate + 5-Phospho-alpha-D-ribose 1-diphosphate (R03348, EC 2.4.2.19). Catalysed by nicotinate-nucleotide pyrophosphorylase (carboxylating): O23A_p3218.
Step 4: Nicotinate D-ribonucleotide <=> Deamino-NAD+. ATP + Nicotinate D-ribonucleotide <=> Diphosphate + Deamino-NAD+ (R03005, EC 2.7.7.18). Catalysed by nicotinate-nucleotide adenylyltransferase: O23A_p0234.
Step 5: Deamino-NAD+ => NAD+. ATP + Deamino-NAD+ + L-Glutamine + H2O <=> AMP + Diphosphate + NAD+ + L-Glutamate (R00257, EC 6.3.5.1). Catalysed by NAD+ synthase (glutamine-hydrolysing): O23A_p2903.

Further reactions
Succinate semialdehyde => Succinate. Succinate semialdehyde + NAD+ + H2O <=> Succinate + NADH + H+ (R00713, EC 1.2.1.16). Catalysed by succinate-semialdehyde dehydrogenase / glutarate-semialdehyde dehydrogenase: O23A_p2286.
Succinate semialdehyde => Succinate. Succinate semialdehyde + NADP+ + H2O <=> Succinate + NADPH + H+ (R00714, EC 1.2.1.16, 1.2.1.79). Catalysed by succinate-semialdehyde dehydrogenase / glutarate-semialdehyde dehydrogenase: O23A_p2286.
Nicotinate D-ribonucleotide <=> Nicotinate. Nicotinate D-ribonucleotide + Diphosphate + ADP + Orthophosphate <=> Nicotinate + 5-Phospho-alpha-D-ribose 1-diphosphate + ATP + H2O + H+ (R01724, EC 6.3.4.21). Catalysed by nicotinate phosphoribosyltransferase: O23A_p3790.
Nicotinate D-ribonucleotide => Nicotinate D-ribonucleoside. Nicotinate D-ribonucleotide + H2O <=> Nicotinate D-ribonucleoside + Orthophosphate (R03346, EC 3.1.3.5). Catalysed by 5'-nucleotidase: O23A_p0327, O23A_p1655; 5'-nucleotidase: O23A_p0941; 5'/3'-nucleotidase: O23A_p4481; 5'-nucleotidase / UDP-sugar diphosphatase: O23A_p2656.
Nicotinate D-ribonucleoside <=> Nicotinate. Nicotinate D-ribonucleoside + Orthophosphate <=> Nicotinate + alpha-D-Ribose 1-phosphate + H+ (R02295, EC 2.4.2.1). Catalysed by purine-nucleoside phosphorylase: O23A_p2297, O23A_p4299.
Deamino-NAD+ => Nicotinate D-ribonucleotide. Deamino-NAD+ + H2O <=> AMP + Nicotinate D-ribonucleotide (R03004, EC 3.6.1.22, 3.6.1.9). Catalysed by NAD+ diphosphatase: O23A_p2832; nucleoside triphosphate diphosphatase: O23A_p4474.
Nicotinamide => Nicotinate. Nicotinamide + H2O <=> Nicotinate + Ammonia (R01268, EC 3.5.1.19). Catalysed by nicotinamidase/pyrazinamidase: O23A_p3792.
NAD+ => Nicotinamide D-ribonucleotide. NAD+ + H2O <=> AMP + Nicotinamide D-ribonucleotide (R00103, EC 3.6.1.22, 3.6.1.9). Catalysed by NAD+ diphosphatase: O23A_p2832; nucleoside triphosphate diphosphatase: O23A_p4474.
Nicotinamide D-ribonucleotide <=> NAD+. ATP + Nicotinamide D-ribonucleotide <=> Diphosphate + NAD+ (R00137, EC 2.7.7.18). Catalysed by nicotinate-nucleotide adenylyltransferase: O23A_p0234.
NAD+ => NADP+. ATP + NAD+ <=> ADP + NADP+ (R00104, EC 2.7.1.23). Catalysed by NAD+ kinase: O23A_p2270.
NAD+ => Nicotinamide. NAD+ + Histone N6-acetyl-L-lysine + H2O <=> Nicotinamide + Histone-L-lysine + O-Acetyl-ADP-ribose + H+ (R10633, EC 2.3.1.286). Catalysed by NAD-dependent protein deacetylase/lipoamidase: O23A_p1358.
NAD+ => Nicotinamide. NAD+ + Protein N6-acetyl-L-lysine + H2O <=> Nicotinamide + Protein lysine + O-Acetyl-ADP-ribose + H+ (R10634, EC 2.3.1.286). Catalysed by NAD-dependent protein deacetylase/lipoamidase: O23A_p1358.
NAD+ <=> NADP+. NADPH + NAD+ + H+ <=> NADP+ + NADH + H+ (R13176, EC 7.1.1.1). Catalysed by proton-translocating NAD(P)+ transhydrogenase subunit alpha: O23A_p3942; proton-translocating NAD(P)+ transhydrogenase subunit beta: O23A_p3943.
Nicotinamide D-ribonucleotide => Nicotinate D-ribonucleotide. Nicotinamide D-ribonucleotide + H2O <=> Nicotinate D-ribonucleotide + Ammonia (R02322, EC 3.5.1.42). Catalysed by nicotinamide-nucleotide amidase: O23A_p4271.
Nicotinamide D-ribonucleotide => Nicotinamide-beta-riboside. Nicotinamide D-ribonucleotide + H2O <=> Nicotinamide-beta-riboside + Orthophosphate (R02323, EC 3.1.3.5). Catalysed by 5'-nucleotidase: O23A_p0327, O23A_p1655; 5'-nucleotidase: O23A_p0941; 5'/3'-nucleotidase: O23A_p4481; 5'-nucleotidase / UDP-sugar diphosphatase: O23A_p2656.
Nicotinamide-beta-riboside <=> Nicotinamide. Nicotinamide-beta-riboside + Orthophosphate <=> Nicotinamide + alpha-D-Ribose 1-phosphate (R02294, EC 2.4.2.1). Catalysed by purine-nucleoside phosphorylase: O23A_p2297, O23A_p4299.

Modules complete in this genome
NAD biosynthesis, aspartate => quinolinate => NAD (M00115)
